# Biosynthesis of secondary metabolites - Paenibacillus kribbensis (part 3 of 3)
KEGG pathway pkb01110
Organism: Paenibacillus kribbensis (Prokaryotes > Bacteria > Bacilli > Paenibacillus)
Projected from a reference pathway through KEGG orthologs, so not all of it need apply to this organism.

## Further reactions
  N-Acetyl-L-glutamate 5-semialdehyde <=> N-Acetyl-L-glutamate 5-phosphate. N-Acetyl-L-glutamate 5-semialdehyde + Orthophosphate + NADP+ <=> N-Acetyl-L-glutamate 5-phosphate + NADPH + H+ (R03443, EC 1.2.1.38). Catalysed by N-acetyl-gamma-glutamyl-phosphate reductase: B4V02_02355.
  S-Adenosylmethioninamine + Putrescine <=> Spermidine. S-Adenosylmethioninamine + Putrescine <=> 5'-Methylthioadenosine + Spermidine (R01920, EC 2.5.1.16). Catalysed by spermidine synthase: B4V02_13550, B4V02_24650.
  sn-Glycerol 3-phosphate <=> Glycerone phosphate. sn-Glycerol 3-phosphate + NAD+ <=> Glycerone phosphate + NADH + H+ (R00842, EC 1.1.1.94). Catalysed by glycerol-3-phosphate dehydrogenase (NAD(P)+): B4V02_10410.
  sn-Glycerol 3-phosphate <=> Glycerone phosphate. sn-Glycerol 3-phosphate + NADP+ <=> Glycerone phosphate + NADPH + H+ (R00844, EC 1.1.1.94). Catalysed by glycerol-3-phosphate dehydrogenase (NAD(P)+): B4V02_10410.
  sn-Glycerol 3-phosphate <=> Glycerone phosphate. sn-Glycerol 3-phosphate + FAD <=> Glycerone phosphate + FADH2 (R00848, EC 1.1.5.3). Catalysed by glycerol-3-phosphate dehydrogenase: B4V02_01245.
  sn-Glycerol 3-phosphate <=> 1-Acyl-sn-glycerol 3-phosphate. Acyl phosphate + sn-Glycerol 3-phosphate <=> 1-Acyl-sn-glycerol 3-phosphate + Orthophosphate (R12241, EC 2.3.1.275). Catalysed by acyl phosphate:glycerol-3-phosphate acyltransferase: B4V02_10405.
  D-Ribulose 5-phosphate <=> D-Xylulose 5-phosphate (R01529, EC 5.1.3.1). Catalysed by ribulose-phosphate 3-epimerase: B4V02_09680, B4V02_21990.
  2-Polyprenyl-6-methoxy-1,4-benzoquinone <=> 2-Polyprenyl-3-methyl-6-methoxy-1,4-benzoquinone. 2-Polyprenyl-6-methoxy-1,4-benzoquinone + S-Adenosyl-L-methionine <=> 2-Polyprenyl-3-methyl-6-methoxy-1,4-benzoquinone + S-Adenosyl-L-homocysteine (R08774). Catalysed by demethylmenaquinone methyltransferase / 2-methoxy-6-polyprenyl-1,4-benzoquinol methylase: B4V02_10480.
  D-Fructose 6-phosphate <=> D-Fructose 1,6-bisphosphate. ATP + D-Fructose 6-phosphate <=> ADP + D-Fructose 1,6-bisphosphate (R00756, EC 2.7.1.11). Catalysed by 6-phosphofructokinase 1: B4V02_16355.
  D-Fructose 1,6-bisphosphate <=> Glycerone phosphate + D-Glyceraldehyde 3-phosphate (R01068, EC 4.1.2.13). Catalysed by fructose-bisphosphate aldolase, class II: B4V02_24565.
  D-Glyceraldehyde 3-phosphate <=> Glycerone phosphate (R01015, EC 5.3.1.1). Catalysed by triosephosphate isomerase (TIM): B4V02_24295.
  D-Glyceraldehyde 3-phosphate <=> 3-Phospho-D-glyceroyl phosphate. D-Glyceraldehyde 3-phosphate + Orthophosphate + NAD+ <=> 3-Phospho-D-glyceroyl phosphate + NADH + H+ (R01061, EC 1.2.1.12). Catalysed by glyceraldehyde 3-phosphate dehydrogenase (phosphorylating): B4V02_24305.
  D-Glyceraldehyde 3-phosphate + D-Fructose 6-phosphate <=> D-Erythrose 4-phosphate + D-Xylulose 5-phosphate. D-Fructose 6-phosphate + D-Glyceraldehyde 3-phosphate <=> D-Erythrose 4-phosphate + D-Xylulose 5-phosphate (R01067, EC 2.2.1.1). Catalysed by transketolase: B4V02_03465, B4V02_03470, B4V02_18520.
  D-Glyceraldehyde 3-phosphate + Sedoheptulose 7-phosphate <=> D-Xylulose 5-phosphate + D-Ribose 5-phosphate. Sedoheptulose 7-phosphate + D-Glyceraldehyde 3-phosphate <=> D-Ribose 5-phosphate + D-Xylulose 5-phosphate (R01641, EC 2.2.1.1). Catalysed by transketolase: B4V02_03465, B4V02_03470, B4V02_18520.
  D-Ribose 5-phosphate <=> 5-Phospho-alpha-D-ribose 1-diphosphate. ATP + D-Ribose 5-phosphate <=> AMP + 5-Phospho-alpha-D-ribose 1-diphosphate (R01049, EC 2.7.6.1). Catalysed by ribose-phosphate pyrophosphokinase: B4V02_25045.
  D-Ribose 5-phosphate <=> D-Ribulose 5-phosphate (R01056, EC 5.3.1.6). Catalysed by ribose 5-phosphate isomerase A: B4V02_15750; ribose 5-phosphate isomerase B: B4V02_21985.
  D-Glyceraldehyde 3-phosphate + Sedoheptulose 7-phosphate <=> D-Erythrose 4-phosphate + D-Fructose 6-phosphate. Sedoheptulose 7-phosphate + D-Glyceraldehyde 3-phosphate <=> D-Erythrose 4-phosphate + D-Fructose 6-phosphate (R08575, EC 2.2.1.2). Catalysed by transaldolase: B4V02_15785.
  D-Fructose 6-phosphate <=> D-Fructose 1,6-bisphosphate. D-Fructose 1,6-bisphosphate + H2O <=> D-Fructose 6-phosphate + Orthophosphate (R00762, EC 3.1.3.11). Catalysed by fructose-1,6-bisphosphatase II: B4V02_13775.
  L-2-Aminoadipate <=> 2-Oxoadipate. L-2-Aminoadipate + 2-Oxoglutarate <=> 2-Oxoadipate + L-Glutamate (R01939, EC 2.6.1.39). Catalysed by 2-aminoadipate transaminase: B4V02_08555, B4V02_17505.
  2-Oxoadipate <=> Glutaryl-CoA. 2-Oxoadipate + CoA + NAD+ <=> Glutaryl-CoA + CO2 + NADH + H+ (R01933, EC 1.2.1.-). Catalysed by dihydrolipoyl dehydrogenase: B4V02_10135, B4V02_11520, B4V02_16840; 2-oxoglutarate dehydrogenase E2 component (dihydrolipoamide succinyltransferase): B4V02_17900.
  Deacetylcephalosporin C <=> Cephalosporin C. Cephalosporin C + H2O <=> Deacetylcephalosporin C + Acetate (R03062, EC 3.1.1.41). Catalysed by cephalosporin-C deacetylase: B4V02_01095, B4V02_06960.
  Indole <=> L-Tryptophan. L-Serine + Indole <=> L-Tryptophan + H2O (R00674, EC 4.2.1.20). Catalysed by tryptophan synthase alpha chain: B4V02_10555; tryptophan synthase beta chain: B4V02_10550.
  S-Adenosyl-L-methionine <=> S-Adenosylmethioninamine. S-Adenosyl-L-methionine + H+ <=> S-Adenosylmethioninamine + CO2 (R00178, EC 4.1.1.50). Catalysed by S-adenosylmethionine decarboxylase: B4V02_05915, B4V02_18200.
  2,3,4,5-Tetrahydrodipicolinate <=> N-Acetyl-L-2-amino-6-oxopimelate. 2,3,4,5-Tetrahydrodipicolinate + Acetyl-CoA + H2O <=> N-Acetyl-L-2-amino-6-oxopimelate + CoA (R04364, EC 2.3.1.89). Catalysed by tetrahydrodipicolinate N-acetyltransferase: B4V02_07845.
  L-Arginine <=> Urea + L-Ornithine. L-Arginine + H2O <=> L-Ornithine + Urea (R00551, EC 3.5.3.1). Catalysed by arginase: B4V02_05580.
  L-Arginine <=> L-Citrulline. L-Arginine + H2O <=> L-Citrulline + Ammonia (R00552, EC 3.5.3.6). Catalysed by arginine deiminase: B4V02_07235.
  L-Arginine <=> Agmatine. L-Arginine <=> Agmatine + CO2 (R00566, EC 4.1.1.19). Catalysed by arginine decarboxylase: B4V02_09390.
  Agmatine <=> N-Carbamoylputrescine. Agmatine + H2O <=> N-Carbamoylputrescine + Ammonia (R01416, EC 3.5.3.12). Catalysed by agmatine deiminase: B4V02_13490.
  Agmatine <=> N1-[(S)-3-amino-3-carboxypropyl]agmatine. N1-[(S)-3-amino-3-carboxypropyl]agmatine + NADP+ + H2O <=> Agmatine + L-Aspartate 4-semialdehyde + NADPH + H+ (R13291, EC 1.5.1.55). Catalysed by carboxyaminopropylagmatine dehydrogenase: B4V02_16675.
  Prephenate <=> 3-(4-Hydroxyphenyl)pyruvate. Prephenate + NAD+ <=> 3-(4-Hydroxyphenyl)pyruvate + CO2 + NADH + H+ (R01728, EC 1.3.1.12). Catalysed by prephenate dehydrogenase: B4V02_10565.
  Isocitrate <=> Oxalosuccinate. Isocitrate + NADP+ <=> Oxalosuccinate + NADPH + H+ (R01899, EC 1.1.1.42). Catalysed by isocitrate dehydrogenase: B4V02_17020.
  Oxalosuccinate <=> 2-Oxoglutarate. Oxalosuccinate <=> 2-Oxoglutarate + CO2 (R00268, EC 1.1.1.42). Catalysed by isocitrate dehydrogenase: B4V02_17020.
  (S)-Malate <=> Oxaloacetate. (S)-Malate + Quinone <=> Oxaloacetate + Hydroquinone (R00361, EC 1.1.5.4). Catalysed by malate dehydrogenase (quinone): B4V02_25645.
  (S)-Malate <=> Fumarate. (S)-Malate <=> Fumarate + H2O (R01082, EC 4.2.1.2). Catalysed by fumarate hydratase, class II: B4V02_11895.
  D-Glucose 1-phosphate <=> alpha-D-Glucose 6-phosphate (R00959, EC 5.4.2.2). Catalysed by phosphoglucomutase: B4V02_02080.
  alpha-D-Glucose 6-phosphate <=> beta-D-Glucose 6-phosphate (R02739, EC 5.3.1.9). Catalysed by glucose-6-phosphate isomerase: B4V02_18505.
  beta-D-Glucose 6-phosphate <=> D-Glucono-1,5-lactone 6-phosphate. beta-D-Glucose 6-phosphate + NADP+ <=> D-Glucono-1,5-lactone 6-phosphate + NADPH + H+ (R02736, EC 1.1.1.363, 1.1.1.49). Catalysed by glucose-6-phosphate 1-dehydrogenase: B4V02_04505, B4V02_14650.
  D-Glucono-1,5-lactone 6-phosphate <=> 6-Phospho-D-gluconate. D-Glucono-1,5-lactone 6-phosphate + H2O <=> 6-Phospho-D-gluconate (R02035, EC 3.1.1.31). Catalysed by 6-phosphogluconolactonase: B4V02_14625.
  6-Phospho-D-gluconate <=> D-Ribulose 5-phosphate. 6-Phospho-D-gluconate + NADP+ <=> D-Ribulose 5-phosphate + CO2 + NADPH + H+ (R01528, EC 1.1.1.44). Catalysed by 6-phosphogluconate dehydrogenase: B4V02_09415, B4V02_14645, B4V02_25700.
  6-Phospho-D-gluconate <=> D-Ribulose 5-phosphate. 6-Phospho-D-gluconate + NAD+ <=> D-Ribulose 5-phosphate + CO2 + NADH + H+ (R10221, EC 1.1.1.343). Catalysed by 6-phosphogluconate dehydrogenase: B4V02_09415, B4V02_14645, B4V02_25700.
  beta-D-Glucose 6-phosphate <=> D-Glucono-1,5-lactone 6-phosphate. beta-D-Glucose 6-phosphate + NAD+ <=> D-Glucono-1,5-lactone 6-phosphate + NADH + H+ (R10907, EC 1.1.1.363). Catalysed by glucose-6-phosphate 1-dehydrogenase: B4V02_04505, B4V02_14650.
  alpha-D-Glucose 6-phosphate <=> beta-D-Fructose 6-phosphate (R02740, EC 5.3.1.9). Catalysed by glucose-6-phosphate isomerase: B4V02_18505.
  alpha-D-Glucose 6-phosphate <=> D-Fructose 6-phosphate (R13199, EC 5.3.1.9). Catalysed by glucose-6-phosphate isomerase: B4V02_18505.
  D-Glucose 1-phosphate <=> D-Glucose 6-phosphate (R08639, EC 5.4.2.2). Catalysed by phosphoglucomutase: B4V02_02080.
  D-Glucose 6-phosphate <=> D-Glucose. ATP + D-Glucose <=> ADP + D-Glucose 6-phosphate (R00299, EC 2.7.1.2). Catalysed by glucokinase: B4V02_12535, B4V02_23275, B4V02_24355.
  D-Gluconic acid <=> 6-Phospho-D-gluconate. ATP + D-Gluconic acid <=> ADP + 6-Phospho-D-gluconate (R01737, EC 2.7.1.12). Catalysed by gluconokinase: B4V02_00040, B4V02_22775, B4V02_25710.
  D-Glucose 6-phosphate <=> D-Fructose 6-phosphate (R00771, EC 5.3.1.9). Catalysed by glucose-6-phosphate isomerase: B4V02_18505.
  1D-myo-Inositol 3-phosphate <=> myo-Inositol. 1D-myo-Inositol 3-phosphate + H2O <=> myo-Inositol + Orthophosphate (R01187, EC 3.1.3.25). Catalysed by myo-inositol-1(or 4)-monophosphatase: B4V02_21410.
  myo-Inositol <=> 2,4,6/3,5-Pentahydroxycyclohexanone. myo-Inositol + NAD+ <=> 2,4,6/3,5-Pentahydroxycyclohexanone + NADH + H+ (R01183, EC 1.1.1.18). Catalysed by myo-inositol 2-dehydrogenase / D-chiro-inositol 1-dehydrogenase: B4V02_03375, B4V02_09215.
  Starch <=> D-Glucose 1-phosphate. Starch + Orthophosphate <=> Amylose + D-Glucose 1-phosphate (R02111, EC 2.4.1.1). Catalysed by pullulanase: B4V02_06745.
  Starch <=> Maltose + Dextrin. Starch <=> Dextrin + Maltose (R02112, EC 3.2.1.1, 3.2.1.133). Catalysed by alpha-amylase: B4V02_00660, B4V02_01015, B4V02_12330; cyclomaltodextrinase / maltogenic alpha-amylase / neopullulanase: B4V02_22825.
  Maltodextrin <=> Maltose. Maltodextrin + H2O <=> Maltose (R11262, EC 3.2.1.1, 3.2.1.133). Catalysed by alpha-amylase: B4V02_00660, B4V02_01015, B4V02_12330; cyclomaltodextrinase / maltogenic alpha-amylase / neopullulanase: B4V02_22825.
  L-Homoserine <=> O-Succinyl-L-homoserine. Succinyl-CoA + L-Homoserine <=> CoA + O-Succinyl-L-homoserine (R01777, EC 2.3.1.46). Catalysed by homoserine O-succinyltransferase/O-acetyltransferase: B4V02_17630.
  O-Succinyl-L-homoserine <=> Succinate + L-Cystathionine. O-Succinyl-L-homoserine + L-Cysteine <=> L-Cystathionine + Succinate (R03260, EC 2.5.1.48). Catalysed by cystathionine gamma-synthase: B4V02_17625.
  Succinate <=> Succinyl-CoA. ATP + Succinate + CoA <=> ADP + Orthophosphate + Succinyl-CoA (R00405, EC 6.2.1.5). Catalysed by succinyl-CoA synthetase alpha subunit: B4V02_15405; succinyl-CoA synthetase beta subunit: B4V02_15410.
  Succinate <=> Fumarate. Quinone + Succinate <=> Hydroquinone + Fumarate (R02164, EC 1.3.5.1). Catalysed by succinate dehydrogenase flavoprotein subunit: B4V02_05000; succinate dehydrogenase iron-sulfur subunit: B4V02_05005; succinate dehydrogenase cytochrome b subunit: B4V02_04995.
  L-Threonine <=> Glycine. L-Threonine <=> Glycine + Acetaldehyde (R00751, EC 4.1.2.48). Catalysed by threonine aldolase: B4V02_03555.
  L-Threonine <=> 2-Oxobutanoate. L-Threonine <=> 2-Oxobutanoate + Ammonia (R00996, EC 4.3.1.19). Catalysed by threonine dehydratase: B4V02_21100.
  Fe-coproporphyrin III <=> Coproporphyrin III. Fe-coproporphyrin III + 2 H+ <=> Coproporphyrin III + Fe2+ (R11329, EC 4.99.1.9). Catalysed by protoporphyrin/coproporphyrin ferrochelatase: B4V02_16430.
  Aminofructose 6-phosphate <=> Iminoerythrose 4-phosphate. Aminofructose 6-phosphate + D-Ribose 5-phosphate <=> Iminoerythrose 4-phosphate + Sedoheptulose 7-phosphate (R06590, EC 2.2.1.1). Catalysed by transketolase: B4V02_03465, B4V02_03470, B4V02_18520.
  AMP <=> ADP. ATP + AMP <=> 2 ADP (R00127, EC 2.7.4.3). Catalysed by adenylate kinase: B4V02_02980.
  IMP <=> 1-(5'-Phosphoribosyl)-5-formamido-4-imidazolecarboxamide. IMP + H2O <=> 1-(5'-Phosphoribosyl)-5-formamido-4-imidazolecarboxamide (R01127, EC 3.5.4.10). Catalysed by phosphoribosylaminoimidazolecarboxamide formyltransferase / IMP cyclohydrolase: B4V02_21205.
  IMP <=> Xanthosine 5'-phosphate. IMP + NAD+ + H2O <=> Xanthosine 5'-phosphate + NADH + H+ (R01130, EC 1.1.1.205). Catalysed by IMP dehydrogenase: B4V02_24795.
  Xanthosine 5'-phosphate <=> Xanthine. Xanthosine 5'-phosphate + Diphosphate <=> Xanthine + 5-Phospho-alpha-D-ribose 1-diphosphate (R02142, EC 2.4.2.22, 2.4.2.8). Catalysed by hypoxanthine phosphoribosyltransferase: B4V02_24950; xanthine phosphoribosyltransferase: B4V02_00310, B4V02_16185.
  Xanthosine 5'-phosphate <=> Xanthosine. Xanthosine 5'-phosphate + H2O <=> Xanthosine + Orthophosphate (R02719, EC 3.1.3.5). Catalysed by 5'-nucleotidase: B4V02_17205; 5'-nucleotidase / UDP-sugar diphosphatase: B4V02_19510.
  Xanthosine <=> Xanthine. Xanthosine + Orthophosphate <=> Xanthine + alpha-D-Ribose 1-phosphate (R02297, EC 2.4.2.1). Catalysed by purine-nucleoside phosphorylase: B4V02_10200, B4V02_12415; purine-nucleoside phosphorylase: B4V02_03660; purine/pyrimidine-nucleoside phosphorylase: B4V02_18515.
  L-Asparagine <=> L-Aspartate. L-Asparagine + H2O <=> L-Aspartate + Ammonia (R00485, EC 3.5.1.1). Catalysed by L-asparaginase: B4V02_00400, B4V02_21285.
  Sulfate <=> Adenylyl sulfate. ATP + Sulfate <=> Diphosphate + Adenylyl sulfate (R00529, EC 2.7.7.4). Catalysed by sulfate adenylyltransferase: B4V02_03045.
  L-Asparagine <=> L-Aspartate. ATP + L-Aspartate + L-Glutamine + H2O <=> AMP + Diphosphate + L-Asparagine + L-Glutamate (R00578, EC 6.3.5.4). Catalysed by asparagine synthase (glutamine-hydrolysing): B4V02_05540, B4V02_19115.
  (S)-Lactate <=> Pyruvate. (S)-Lactate + NAD+ <=> Pyruvate + NADH + H+ (R00703, EC 1.1.1.27). Catalysed by L-lactate dehydrogenase: B4V02_11805, B4V02_22795.
  Ethanol <=> Acetaldehyde. Ethanol + NADP+ <=> Acetaldehyde + NADPH + H+ (R00746, EC 1.1.1.2). Catalysed by alcohol dehydrogenase (NADP+): B4V02_12150, B4V02_13035.
  Ethanol <=> Acetaldehyde. Ethanol + NAD+ <=> Acetaldehyde + NADH + H+ (R00754, EC 1.1.1.1). Catalysed by acetaldehyde dehydrogenase / alcohol dehydrogenase: B4V02_09885; alcohol dehydrogenase, propanol-preferring: B4V02_23625; alcohol dehydrogenase: B4V02_21555.
  5-Phosphoribosylamine <=> 5-Phospho-alpha-D-ribose 1-diphosphate. 5-Phosphoribosylamine + Diphosphate + L-Glutamate <=> L-Glutamine + 5-Phospho-alpha-D-ribose 1-diphosphate + H2O (R01072, EC 2.4.2.14). Catalysed by amidophosphoribosyltransferase: B4V02_21225.
  L-Leucine <=> 4-Methyl-2-oxopentanoate. L-Leucine + 2-Oxoglutarate <=> 4-Methyl-2-oxopentanoate + L-Glutamate (R01090, EC 2.6.1.42). Catalysed by branched-chain amino acid aminotransferase: B4V02_06085.
  Butanoyl-CoA <=> Crotonoyl-CoA. Butanoyl-CoA + NAD+ <=> Crotonoyl-CoA + NADH + H+ (R01171, EC 1.3.1.44). Catalysed by enoyl-[acyl-carrier protein] reductase / trans-2-enoyl-CoA reductase (NAD+): B4V02_07070, B4V02_16575.
  alpha-D-Glucose <=> beta-D-Glucose (R01602, EC 5.1.3.3). Catalysed by aldose 1-epimerase: B4V02_04680, B4V02_11880.
  beta-D-Glucose <=> beta-D-Glucose 6-phosphate. ATP + beta-D-Glucose <=> ADP + beta-D-Glucose 6-phosphate (R01600, EC 2.7.1.2). Catalysed by glucokinase: B4V02_12535, B4V02_23275, B4V02_24355.
  Apo-[acyl-carrier protein] <=> Acyl-carrier protein. CoA + Apo-[acyl-carrier protein] <=> Adenosine 3',5'-bisphosphate + Acyl-carrier protein (R01625, EC 2.7.8.7). Catalysed by holo-[acyl-carrier protein] synthase: B4V02_21575.
  alpha-D-Glucose <=> alpha-D-Glucose 6-phosphate. ATP + alpha-D-Glucose <=> ADP + alpha-D-Glucose 6-phosphate (R01786, EC 2.7.1.2). Catalysed by glucokinase: B4V02_12535, B4V02_23275, B4V02_24355.
  N-Acetylornithine <=> N-Acetyl-L-glutamate 5-semialdehyde. N-Acetylornithine + 2-Oxoglutarate <=> N-Acetyl-L-glutamate 5-semialdehyde + L-Glutamate (R02283, EC 2.6.1.11). Catalysed by acetylornithine/N-succinyldiaminopimelate aminotransferase: B4V02_02370.
  Bilirubin beta-diglucuronide <=> D-Urobilinogen. Bilirubin beta-diglucuronide + 2 H2O + 3 Reduced acceptor <=> D-Urobilinogen + 2 D-Glucuronate + 3 Acceptor (R04979, EC 3.2.1.31). Catalysed by beta-glucuronidase: B4V02_22295.
  Prunasin <=> Mandelonitrile. Prunasin + H2O <=> Mandelonitrile + D-Glucose (R02558, EC 3.2.1.21). Catalysed by beta-glucosidase: B4V02_01425, B4V02_12525, B4V02_19570, B4V02_20490, B4V02_23465; beta-glucosidase: B4V02_03940, B4V02_05855.
  N6-Acetyl-LL-2,6-diaminoheptanedioate <=> LL-2,6-Diaminoheptanedioate. N6-Acetyl-LL-2,6-diaminoheptanedioate + H2O <=> Acetate + LL-2,6-Diaminoheptanedioate (R02733, EC 3.5.1.47). Catalysed by N-acetyldiaminopimelate deacetylase: B4V02_07850.
  (R,R)-Butane-2,3-diol <=> (R)-Acetoin. (R,R)-Butane-2,3-diol + NAD+ <=> (R)-Acetoin + NADH + H+ (R02946, EC 1.1.1.4). Catalysed by (R,R)-butanediol dehydrogenase / meso-butanediol dehydrogenase / diacetyl reductase: B4V02_07355; meso-butanediol dehydrogenase / (S,S)-butanediol dehydrogenase / diacetyl reductase: B4V02_10710, B4V02_10770.
  Prunasin <=> Amygdalin. Prunasin + D-Glucose <=> Amygdalin + H2O (R02985, EC 3.2.1.21). Catalysed by beta-glucosidase: B4V02_01425, B4V02_12525, B4V02_19570, B4V02_20490, B4V02_23465; beta-glucosidase: B4V02_03940, B4V02_05855.
  Links (S)-2-Methylbutanoyl-CoA and CoA. (S)-2-Methylbutanoyl-CoA + Enzyme N6-(dihydrolipoyl)lysine <=> CoA + [Dihydrolipoyllysine-residue (2-methylpropanoyl)transferase] S-(2-methylbutanoyl)dihydrolipoyllysine (R03174, EC 2.3.1.168). Catalysed by 2-oxoisovalerate dehydrogenase E2 component (dihydrolipoyl transacylase): B4V02_10150.
  (S,S)-Butane-2,3-diol <=> (S)-Acetoin. (S,S)-Butane-2,3-diol + NAD+ <=> (S)-Acetoin + NADH + H+ (R03707, EC 1.1.1.76). Catalysed by meso-butanediol dehydrogenase / (S,S)-butanediol dehydrogenase / diacetyl reductase: B4V02_10710, B4V02_10770.
  5-Phosphoribosylamine <=> 5'-Phosphoribosylglycinamide. ATP + 5-Phosphoribosylamine + Glycine <=> ADP + Orthophosphate + 5'-Phosphoribosylglycinamide (R04144, EC 6.3.4.13). Catalysed by phosphoribosylamine---glycine ligase: B4V02_21200.
  5'-Phosphoribosylglycinamide <=> 5'-Phosphoribosyl-N-formylglycinamide. 10-Formyltetrahydrofolate + 5'-Phosphoribosylglycinamide <=> Tetrahydrofolate + 5'-Phosphoribosyl-N-formylglycinamide (R04325, EC 2.1.2.2). Catalysed by phosphoribosylglycinamide formyltransferase 1: B4V02_21210.
  5'-Phosphoribosyl-N-formylglycinamide <=> 2-(Formamido)-N1-(5'-phosphoribosyl)acetamidine. ATP + 5'-Phosphoribosyl-N-formylglycinamide + L-Glutamine + H2O <=> ADP + Orthophosphate + 2-(Formamido)-N1-(5'-phosphoribosyl)acetamidine + L-Glutamate (R04463, EC 6.3.5.3). Catalysed by phosphoribosylformylglycinamidine synthase subunit PurS: B4V02_21240; phosphoribosylformylglycinamidine synthase subunit PurQ / glutaminase: B4V02_21235; phosphoribosylformylglycinamidine synthase subunit PurL: B4V02_21230.
  2-(Formamido)-N1-(5'-phosphoribosyl)acetamidine <=> Aminoimidazole ribotide. ATP + 2-(Formamido)-N1-(5'-phosphoribosyl)acetamidine <=> ADP + Orthophosphate + Aminoimidazole ribotide (R04208, EC 6.3.3.1). Catalysed by phosphoribosylformylglycinamidine cyclo-ligase: B4V02_21215.
  Aminoimidazole ribotide <=> 5-Carboxyamino-1-(5-phospho-D-ribosyl)imidazole. ATP + Aminoimidazole ribotide + HCO3- <=> ADP + Orthophosphate + 5-Carboxyamino-1-(5-phospho-D-ribosyl)imidazole (R07404, EC 6.3.4.18). Catalysed by 5-(carboxyamino)imidazole ribonucleotide synthase: B4V02_21260.
  5-Carboxyamino-1-(5-phospho-D-ribosyl)imidazole <=> 1-(5-Phospho-D-ribosyl)-5-amino-4-imidazolecarboxylate (R07405, EC 5.4.99.18). Catalysed by 5-(carboxyamino)imidazole ribonucleotide mutase: B4V02_21265.
  1-(5-Phospho-D-ribosyl)-5-amino-4-imidazolecarboxylate <=> 1-(5'-Phosphoribosyl)-5-amino-4-(N-succinocarboxamide)-imidazole. ATP + 1-(5-Phospho-D-ribosyl)-5-amino-4-imidazolecarboxylate + L-Aspartate <=> ADP + Orthophosphate + 1-(5'-Phosphoribosyl)-5-amino-4-(N-succinocarboxamide)-imidazole (R04591, EC 6.3.2.6). Catalysed by phosphoribosylaminoimidazole-succinocarboxamide synthase: B4V02_21245.
  1-(5'-Phosphoribosyl)-5-amino-4-(N-succinocarboxamide)-imidazole <=> 1-(5'-Phosphoribosyl)-5-amino-4-imidazolecarboxamide. 1-(5'-Phosphoribosyl)-5-amino-4-(N-succinocarboxamide)-imidazole <=> Fumarate + 1-(5'-Phosphoribosyl)-5-amino-4-imidazolecarboxamide (R04559, EC 4.3.2.2). Catalysed by adenylosuccinate lyase: B4V02_21255.
  1-(5'-Phosphoribosyl)-5-amino-4-imidazolecarboxamide <=> 1-(5'-Phosphoribosyl)-5-formamido-4-imidazolecarboxamide. 10-Formyltetrahydrofolate + 1-(5'-Phosphoribosyl)-5-amino-4-imidazolecarboxamide <=> Tetrahydrofolate + 1-(5'-Phosphoribosyl)-5-formamido-4-imidazolecarboxamide (R04560, EC 2.1.2.3). Catalysed by phosphoribosylaminoimidazolecarboxamide formyltransferase / IMP cyclohydrolase: B4V02_21205.
  5'-Phosphoribosylglycinamide <=> 5'-Phosphoribosyl-N-formylglycinamide. Formate + ATP + 5'-Phosphoribosylglycinamide <=> ADP + Orthophosphate + 5'-Phosphoribosyl-N-formylglycinamide (R06974, EC 6.3.1.21). Catalysed by phosphoribosylglycinamide formyltransferase 2: B4V02_10975.
  N6-Acetyl-LL-2,6-diaminoheptanedioate <=> N-Acetyl-L-2-amino-6-oxopimelate. N6-Acetyl-LL-2,6-diaminoheptanedioate + 2-Oxoglutarate <=> N-Acetyl-L-2-amino-6-oxopimelate + L-Glutamate (R04467, EC 2.6.1.-). Catalysed by aminotransferase: B4V02_07885.
  2-Octaprenyl-6-methoxy-1,4-benzoquinone <=> 2-Octaprenyl-3-methyl-6-methoxy-1,4-benzoquinone. 2-Octaprenyl-6-methoxy-1,4-benzoquinone + S-Adenosyl-L-methionine <=> 2-Octaprenyl-3-methyl-6-methoxy-1,4-benzoquinone + S-Adenosyl-L-homocysteine (R04990). Catalysed by demethylmenaquinone methyltransferase / 2-methoxy-6-polyprenyl-1,4-benzoquinol methylase: B4V02_10480.
  meso-2,3-Butanediol <=> (S)-Acetoin. meso-2,3-Butanediol + NAD+ <=> (S)-Acetoin + NADH + H+ (R10504, EC 1.1.1.-). Catalysed by (R,R)-butanediol dehydrogenase / meso-butanediol dehydrogenase / diacetyl reductase: B4V02_07355.
  meso-2,3-Butanediol <=> (R)-Acetoin. meso-2,3-Butanediol + NAD+ <=> (R)-Acetoin + NADH + H+ (R10505, EC 1.1.1.-). Catalysed by meso-butanediol dehydrogenase / (S,S)-butanediol dehydrogenase / diacetyl reductase: B4V02_10710, B4V02_10770.
  Links Sinigrin and Sinigrin-6-phosphate. Sinigrin + Protein N(pi)-phospho-L-histidine <=> Sinigrin-6-phosphate + Protein histidine (R13791, EC 2.7.1.-). Catalysed by beta-glucoside PTS system EIICBA component: B4V02_03305, B4V02_04575, B4V02_05265, B4V02_05745, B4V02_07505, B4V02_12775, B4V02_13135, B4V02_13890, B4V02_16760, B4V02_17915, B4V02_18395, B4V02_18405, B4V02_21975.
  UDP-glucose <=> D-Glucose 1-phosphate. UTP + D-Glucose 1-phosphate <=> Diphosphate + UDP-glucose (R00289, EC 2.7.7.9). Catalysed by UTP--glucose-1-phosphate uridylyltransferase: B4V02_02560, B4V02_19300, B4V02_23370.
  D-Fructose <=> D-Fructose 6-phosphate. ATP + D-Fructose <=> ADP + D-Fructose 6-phosphate (R00760, EC 2.7.1.4). Catalysed by fructokinase: B4V02_17645.
  Sucrose <=> D-Fructose. Sucrose + H2O <=> D-Fructose + D-Glucose (R00801, EC 3.2.1.26). Catalysed by beta-fructofuranosidase: B4V02_19565, B4V02_23600.
  (S)-3-Methyl-2-oxopentanoic acid + Enzyme N6-(lipoyl)lysine <=> [Dihydrolipoyllysine-residue (2-methylpropanoyl)transferase] S-(2-methylbutanoyl)dihydrolipoyllysine + CO2 (R04225, EC 1.2.4.4). Catalysed by 2-oxoisovalerate dehydrogenase E1 component subunit alpha: B4V02_10140; 2-oxoisovalerate dehydrogenase E1 component subunit beta: B4V02_10145.
  Enzyme N6-(dihydrolipoyl)lysine + NAD+ <=> Enzyme N6-(lipoyl)lysine + NADH + H+ (R07618, EC 1.8.1.4). Catalysed by dihydrolipoyl dehydrogenase: B4V02_10135, B4V02_11520, B4V02_16840.
  Sinigrin-6-phosphate + H2O <=> Allyl isothiocyanate + Sulfate + D-Glucose 6-phosphate (R13792, EC 3.2.1.86). Catalysed by 6-phospho-beta-glucosidase: B4V02_00515, B4V02_03310, B4V02_04565, B4V02_05770, B4V02_07510, B4V02_13185, B4V02_13500, B4V02_13885, B4V02_13905, B4V02_16755, B4V02_17920, B4V02_22030.

## Other genes on the map
  B4V02_01375: nitric oxide synthase oxygenase [K00491; EC 1.14.14.47]
  B4V02_23660: pyruvate, phosphate dikinase [K01006; EC 2.7.9.1]
  B4V02_15550: phosphate acyltransferase [K03621; EC 2.3.1.274]
  B4V02_13485: N-carbamoylputrescine amidase [K12251; EC 3.5.1.53]

## Modules complete in this genome
  Valine/isoleucine biosynthesis, pyruvate => valine / 2-oxobutanoate => isoleucine (M00019)
  Cysteine biosynthesis, serine => cysteine (M00021)
  Shikimate pathway, phosphoenolpyruvate + erythrose-4P => chorismate (M00022)
  Riboflavin biosynthesis, plants and bacteria, GTP => riboflavin/FMN/FAD (M00125)
  C10-C20 isoprenoid biosynthesis, bacteria (M00364)
  Histidine biosynthesis, PRPP => histidine (M00026)
  Pantothenate biosynthesis, valine/L-aspartate => pantothenate (M00119)
  Threonine biosynthesis, aspartate => homoserine => threonine (M00018)
  Heme biosynthesis, plants and bacteria, glutamate => heme (M00121)
  C5 isoprenoid biosynthesis, non-mevalonate pathway (M00096)
  Leucine biosynthesis, 2-oxoisovalerate => 2-oxoisocaproate (M00432)
  dTDP-L-Rha biosynthesis, Glc-1P => dTDP-L-Rha (M00793)

## Related pathways
  Glycolysis / Gluconeogenesis; Citrate cycle (TCA cycle); Pentose phosphate pathway; Ascorbate and aldarate metabolism; Mycolic acid biosynthesis; Ubiquinone and other terpenoid-quinone biosynthesis; Arginine biosynthesis; Purine metabolism; Alanine, aspartate and glutamate metabolism; Glycine, serine and threonine metabolism; Monobactam biosynthesis; Cysteine and methionine metabolism; Valine, leucine and isoleucine degradation; Valine, leucine and isoleucine biosynthesis; Lysine biosynthesis; Carbapenem biosynthesis; Histidine metabolism; Tryptophan metabolism; Phenylalanine, tyrosine and tryptophan biosynthesis; Novobiocin biosynthesis; Phosphonate and phosphinate metabolism; Cyanoamino acid metabolism; Starch and sucrose metabolism; Streptomycin biosynthesis; Polyketide sugar unit biosynthesis; Acarbose and validamycin biosynthesis; Glycerophospholipid metabolism; Glyoxylate and dicarboxylate metabolism; Butanoate metabolism; Riboflavin metabolism; Pantothenate and CoA biosynthesis; Porphyrin metabolism; Terpenoid backbone biosynthesis; Biosynthesis of various other secondary metabolites; Biosynthesis of various antibiotics; Biosynthesis of various plant secondary metabolites; Biosynthesis of siderophore group nonribosomal peptides
